# Cationic antimicrobial peptide (CAMP) resistance - Chlamydia psittaci MN
KEGG pathway cpsi01503
Organism: Chlamydia psittaci MN (Prokaryotes > Bacteria > Chlamydiota > Chlamydia)
The steps and any description are KEGG's general ones. This genome's genes are matched to them by orthology.
Class: Human Diseases > Drug resistance: antimicrobial

Cationic antimicrobial peptides (CAMPs) play an important role in host defense against microbial infection and are key components of the innate immune response. These are found among all classes of life ranging from prokaryotes to humans. In addition to the natural peptides, thousands of synthetic variants have been produced. CAMPs weaken the integrity of the bacterial inner and outer membranes and subsequently kill bacterial cells. On the other hand, bacteria have developed a number of mechanisms against CAMPs. These resistance mechanisms include decreased affinity to CAMPs by substitution of anionic cell surface constituents with cationic molecules; biosynthesis and crosslinking of cell envelope components; external trapping mechanisms that bind or neutralize the CAMPs by direct secretion of proteins, or the release of CAMPs binding molecules from the host cell surface; membrane efflux pumps; and production of peptidases.

Interactions and regulation (reference wiring, genes placed by orthology)
* lpxA activates KDO2-lipid A.

Genes
* lpxA (B599_0104): acyl-[acyl-carrier-protein]-UDP-N-acetylglucosamine O-acyltransferase [K00677; EC 2.3.1.129]
* B599_0407: N-acetylmuramoyl-L-alanine amidase family protein [K01448; EC 3.5.1.28]
* B599_0837: protease Do family protein [K04771; EC 3.4.21.107]
